AGORA2 Streptococcus agalactiae LMG 14609: Glycine, serine, alanine, and threonine metabolism
Organism: Streptococcus agalactiae LMG 14609
15 reactions and 18 genes.

- 3,4-Dihydroxypyridine + O-Acetyl-L-serine <=> 3-(3,4-Dihydroxypyridin-1-yl)-L-alanine + Acetate + 2 H+ in the cytosol. O3-Acetyl-L-serine acetate-lyase (adding 3,4-dihydroxypyridin-1-yl), encoded by SAG0135_RS23850.
- L-aspartate + ATP <=> 4-Phospho-L-aspartate + ADP in the cytosol. aspartate kinase (EC 2.7.2.4), encoded by SAG0135_RS16165.
- L-Aspartate 4-semialdehyde + NADP+ + phosphate <=> 4-Phospho-L-aspartate + H+ + NADPH in the cytosol. aspartate-semialdehyde dehydrogenase (EC 1.2.1.11), encoded by (SAG0135_RS20325 or WP_000542455.1) or (WP_000542455.1 or SAG0135_RS20325).
- Choline + NAD+ => betaine aldehyde + H+ + NADH in the cytosol. choline dehydrogenase (EC 1.1.1.-, 1.1.1.1), encoded by WP_001200715.1 or SAG0135_RS14100.
- S-Aminomethyldihydrolipoylprotein + 5,6,7,8-Tetrahydrofolate => Dihydrolipolprotein + 5,10-Methylenetetrahydrofolate + Ammonium in the cytosol. glycine cleavage complex (EC 2.1.2.10), encoded by WP_000686114.1 or SAG0135_RS21170.
- L-serine + 5,6,7,8-Tetrahydrofolate <=> Glycine + H2O + 5,10-Methylenetetrahydrofolate in the cytosol. Glycine Hydroxymethyltransferase, Reversible (EC 2.1.2.1), encoded by SAG0135_RS20425 or WP_000575549.1.
- L-threonine <=> Acetaldehyde + Glycine in the cytosol. Threonine Aldolase (EC 4.1.2.5), encoded by SAG0135_RS12875.
- H+ + 3-hydroxypyruvate + NADH <=> D-glycerate + NAD+ in the cytosol. glycerate dehydrogenase (EC 1.1.1.29), encoded by SAG0135_RS17335 or SAG0135_RS17335 or SAG0135_RS17335.
- H+ + 3-hydroxypyruvate + NADPH <=> D-glycerate + NADP+ in the cytosol. Glycerate dehydrogenase (NADP) (EC 1.1.1.79, 1.1.1.81), encoded by SAG0135_RS17335 or SAG0135_RS17335.
- L-homoserine + NAD+ <=> L-Aspartate 4-semialdehyde + H+ + NADH in the cytosol. homoserine dehydrogenase (NADH) (EC 1.1.1.3), no gene assigned.
- 3-Phospho-D-glycerate + NAD+ <=> 3-phosphonatooxypyruvate(3-) + H+ + NADH in the cytosol. 3-Phospho-D-glycerateNAD+ 2-oxidoreductase (EC 1.1.1.95), encoded by WP_000232159.1 or SAG0135_RS18970.
- 3-phosphonatooxypyruvate(3-) + L-glutamate => 2-Oxoglutarate + O-Phospho-L-serine in the cytosol. Phosphoserine Transaminase (EC 2.6.1.52), encoded by SAG0135_RS18980.
- H2O + O-Phospho-L-serine => phosphate + L-serine in the cytosol. Phosphoserine Phosphatase (L-Serine) (EC 3.1.3.3), encoded by SAG0135_RS20010.
- H2O + O-phosphonato-L-homoserine(2-) => phosphate + L-threonine in the cytosol. Threonine Synthase (EC 4.2.3.1), encoded by SAG0135_RS14090 or WP_001029134.1.
- L-threonine => 2-Oxobutanoate + Ammonium in the cytosol. L-Threonine Deaminase (EC 4.3.1.19), no gene assigned.